A KEGG organism pathway
Organism: Candidatus Karelsulcia muelleri PSPU (Prokaryotes > Bacteria > Bacteroidota > Karelsulcia)
Derived from the reference map by orthology, which does not show that the pathway is active here.

Reactions:
* D-Fructose 6-phosphate => D-Fructose 1,6-bisphosphate. ATP + D-Fructose 6-phosphate <=> ADP + D-Fructose 1,6-bisphosphate (R00756, EC 2.7.1.11). Catalysed by 6-phosphofructokinase 1: pfkA (SMPSPU_277).
* D-Fructose 1,6-bisphosphate <=> D-Glyceraldehyde 3-phosphate. D-Fructose 1,6-bisphosphate <=> Glycerone phosphate + D-Glyceraldehyde 3-phosphate (R01068, EC 4.1.2.13). Catalysed by fructose-bisphosphate aldolase, class II: fbaA (SMPSPU_230).
* D-Fructose 1-phosphate <=> Glycerone phosphate + D-Glyceraldehyde (R02568, EC 4.1.2.13). Catalysed by fructose-bisphosphate aldolase, class II: fbaA.

The pathway described above: Fructose and mannose metabolism - Candidatus Karelsulcia muelleri PSPU
KEGG pathway smup00051
Class: Metabolism > Carbohydrate metabolism
